AGORA2 Enterococcus faecalis SF24413: Vitamin B6 metabolism
Organism: Enterococcus faecalis SF24413
3 reactions and 3 genes.

1. 4-Hydroxy-L-threonine synthase (4HTHRS), EC 4.2.3.1
   H2O + O-Phospho-4-hydroxy-L-threonine => 4-Hydroxy-L-threonine + phosphate  (cytosol)
   Genes: UCC_RS13280

2. Erythronate 4-phosphate (4per) dehydrogenase (PERD), EC 1.1.1.290
   4-Phospho-D-erythronate + NAD+ <=> H+ + NADH + 2-Oxo-3-hydroxy-4-phosphobutanoate  (cytosol)
   Genes: 1158619.3.2689_4.peg or 1158619.3.2966_4.peg

3. Pyridoxal Kinase (PYDXK), EC 2.7.1.35
   ATP + Pyridoxal => ADP + H+ + Pyridoxal 5-phosphate  (cytosol)

Genes: UCC_RS13280, 1158619.3.2689_4.peg, 1158619.3.2966_4.peg